model_glucose_xylose (bioasp/seed2lp): Nitrogen metabolism
Organism: Escherichia coli str. K-12 substr. MG1655
15 reactions and 19 genes.
The model file names no subsystems; reactions are grouped by the subsystem or pathway that their identifiers have in BiGG, VMH, KEGG or MetaCyc, so a group may be only a fragment of its pathway.

- Dopamine + H2O + O2 => 3,4-Dihydroxyphenylacetaldehyde + Hydrogen peroxide + Ammonium in the periplasm. 4-(2-Aminoethyl)-1,2-benzenediol:oxygen oxidoreductase(deaminating)(flavin-containing) (EC 1.4.3.4, 1.4.9.2, 1.4.3.21, 1.4.99.4), encoded by tynA. Rhea 27949, 27947; KEGG R04300; MetaNetX MNXR94989.
- Allantoin + H2O => Allantoate + H+ in the cytosol. Allantoinase (EC 3.5.2.5), encoded by allB. Rhea 30822, 30821; MetaNetX MNXR95769.
- ATP + CO2 + Ammonium <=> ADP + Carbamoyl phosphate + 2 H+ in the cytosol. Carbamate kinase (EC 2.7.2.2), encoded by ybcF or yahI or yqeA. Rhea 10154, 10152; KEGG R00150; MetaNetX MNXR96482.
- Cyanate + 3 H+ + Bicarbonate => 2 CO2 + Ammonium in the cytosol. Cyanate aminohydrolase (EC 4.2.1.104), encoded by cynS. Rhea 11123, 11122; KEGG R10079; MetaNetX MNXR138188.
- H+ + NADH + 2 Nitric oxide => H2O + Nitrous oxide + NAD+ in the cytosol. NADH:flavorubredoxin oxidoreductase (EC 1.7.1.14), encoded by norV and norW. Rhea 29610, 29609; KEGG R02492; MetaNetX MNXR101954.
- Nitrate [periplasm] + Ubiquinol-8 [cytosol] => H2O [periplasm] + Nitrite [periplasm] + Ubiquinone-8 [cytosol]. Nitrate reductase (Ubiquinol-8), encoded by napB and napA and napC and napG and napH. Rhea 29126, 29125; MetaNetX MNXR101987.
- 2 H+ [periplasm] + Nitrite [periplasm] + 3 Ubiquinol-8 [cytosol] => 2 H2O [periplasm] + Ammonium [periplasm] + 3 Ubiquinone-8 [cytosol]. Nitrite Reductase (Ubiquinole-8, periplasm), encoded by nrfA and nrfB and nrfC and nrfD. Rhea 29157, 29155; MetaNetX MNXR102064.
- 2 H+ [periplasm] + 3 Menaquinol 8 [cytosol] + Nitrite [periplasm] => 2 H2O [periplasm] + 3 Menaquinone 8 [cytosol] + Ammonium [periplasm]. Nitrite Reductase (Menaquinole-8, periplasm), encoded by nrfA and nrfB and nrfC and nrfD. Rhea 29164, 29166; MetaNetX MNXR102065.
- Menaquinol 8 [cytosol] + Nitrate [periplasm] => H2O [periplasm] + Menaquinone 8 [cytosol] + Nitrite [periplasm]. Nitrate reductase (Menaquinol-8) (periplasm) (EC 1.7.99.4), encoded by napB and napA and napC. MetaNetX MNXR101989.
- NADH + 2 Nitric oxide + 2 O2 => H+ + NAD+ + 2 Nitrate in the cytosol. Nitric oxide dioxygenase (EC 1.14.12.17), encoded by hmp. Rhea 19472, 19469; KEGG R05724; MetaNetX MNXR101996.
- NADPH + 2 Nitric oxide + 2 O2 => H+ + NADP+ + 2 Nitrate in the cytosol. Nitric oxide dioxygenase (EC 1.14.12.17), encoded by hmp. Rhea 19465, 19467; KEGG R05725; MetaNetX MNXR101997.
- Oxalureate + Phosphate => Carbamoyl phosphate + Oxamate in the cytosol. Oxamate transcarbamoylase (EC 2.1.3.5), no gene assigned. Rhea 22986, 22985; KEGG R02937; MetaNetX MNXR102236.
- H2O + O2 + Phenethylamine => Hydrogen peroxide + Ammonium + Phenylacetaldehyde in the periplasm. Phenethylamine oxidase (EC 1.4.3.4, 1.4.3.22, 1.4.3.21, 1.4.3.6), encoded by tynA. Rhea 25268, 25267; KEGG R02613; MetaNetX MNXR102461.
- H2O + O2 + Tyramine => 4-Hydroxyphenylacetaldehyde + Hydrogen peroxide + Ammonium in the periplasm. Tyramine:oxygen oxidoreductase(deaminating)(flavin-containing) (periplasm) (EC 1.4.3.4, 1.4.3.22, 1.4.9.2, 1.4.3.21, 1.4.99.4), encoded by tynA. Rhea 30593, 30594; KEGG R02382; MetaNetX MNXR104996.
- H2O + 2 H+ + (-)-Ureidoglycolate => CO2 + Glyoxylate + 2 Ammonium in the cytosol. Ureidoglycolate hydrolase (EC 3.5.3.19, 3.5.1.116), encoded by allA. Rhea 19811, 19810; KEGG R00469; MetaNetX MNXR105091.